De Novo Triacylglycerol Biosynthesis TG(a-21:0/i-12:0/i-18:0) (SMP0106887, PW107928)

Organism: Rattus norvegicus
Category: Metabolic

Description
A triglyceride (TG, triacylglycerol, TAG, or triacylglyceride) is an ester derived from glycerol and three fatty acids. Triglycerides are the main constituents of body fat in humans and other animals, as well as vegetable fat. They are also present in the blood to enable the bidirectional transference of adipose fat and blood glucose from the liver, and are a major component of human skin oils (Wikipedia). De novo biosynthesis of triglycerides is also known as the phosphatidic acid pathway, and it is mainly associated with the liver and adipose tissue. All membrane-localized enzymes are coloured dark green in the image. First, dihydroxyacetone phosphate (or glycerone phosphate) from glycolysis is used by the cytosolic enzyme glycerol-3-phosphate dehydrogenase [NAD(+)] to synthesize sn-glycerol 3-phosphate. Second, the mitochondrial outer membrane enzyme glycerol-3-phosphate acyltransferase esterifies an acyl-group to the sn-1 position of sn-glycerol 3-phosphate to form 1-acyl-sn-glycerol 3-phosphate (lysophosphatidic acid or LPA). The next three steps are localized to the endoplasmic reticulum membrane. The enzyme 1-acyl-sn-glycerol-3-phosphate acyltransferase converts LPA into phosphatidic acid (1,2-diacyl-sn-glycerol 3-phosphate) by esterifying an acyl-group to the sn-2 position of the glycerol backbone. Next, magnesium-dependent phosphatidate phosphatase catalyzes the conversion of phosphatidic acid into diacylglycerol. Last, the enzyme diacylglycerol O-acyltransferase synthesizes triacylglycerol from diacylglycerol and a fatty acyl-CoA.

Proteins
Glycerol-3-phosphate dehydrogenase [NAD(+)] (Gpd1l, D3ZAP9); Glycerol-3-phosphate acyltransferase 2, mitochondrial (Gpat2, D3ZI76); 1-acylglycerol-3-phosphate O-acyltransferase 1; Lipin 2; Diacylglycerol O-acyltransferase 1 (Dgat1, Q9ERM3)

Metabolites
Anteisoheneicosanoyl-CoA; Coenzyme A; DG(a-21:0/i-12:0/0:0); Dihydroxyacetone phosphate; Glycerol 3-phosphate; Hydrogen Ion; Isododecanoyl-CoA; Isooctadecanoyl-CoA; LPA(a-21:0/0:0); NAD; NADH; PA(a-21:0/i-12:0); Phosphate; TG(a-21:0/i-12:0/i-18:0); Water

Reactions and transport
1. NADH + Dihydroxyacetone phosphate + Hydrogen Ion => NAD + Glycerol 3-phosphate; catalysed by Glycerol-3-phosphate dehydrogenase [NAD(+)], cytoplasmic (Gpd1l)
2. Anteisoheneicosanoyl-CoA + Glycerol 3-phosphate => Coenzyme A + LPA(a-21:0/0:0); catalysed by Glycerol-3-phosphate acyltransferase 2, mitochondrial (Gpat2)
3. Transport: LPA(a-21:0/0:0) [Mitochondrial Outer Membrane] => LPA(a-21:0/0:0) [Endoplasmic Reticulum Membrane]
4. Isododecanoyl-CoA + LPA(a-21:0/0:0) => Coenzyme A + PA(a-21:0/i-12:0); catalysed by 1-acylglycerol-3-phosphate O-acyltransferase 1
5. Water + PA(a-21:0/i-12:0) => DG(a-21:0/i-12:0/0:0) + Phosphate; catalysed by Lipin 2
6. DG(a-21:0/i-12:0/0:0) + Isooctadecanoyl-CoA => Coenzyme A + TG(a-21:0/i-12:0/i-18:0); catalysed by Diacylglycerol O-acyltransferase (Dgat1)

Linked pathways
Glycolysis via Dihydroxyacetone phosphate